Nucleotide interconversion in Photobacterium sp SKA34
Subsystem of AGORA2 Photobacterium sp SKA34, a genome-scale metabolic model of Photobacterium sp SKA34, version 2.01. It holds 62 reactions and 41 genes.
Reactions are grouped by the subsystem they have in other AGORA2 strains.

1. 2,3-Cyclic UMP 3-nucleotidohydrolase, EC 3.1.4.16
   2,3-cyclic UMP(1-) + H2O => 3-UMP(2-) + H+  (cytoplasm)
   Genes: Photobacterium_sp_SKA34__.RAST.CDS.7 or Photobacterium_sp_SKA34__.RAST.CDS.3045

2. 2,3-Cyclic CMP 3-nucleotidohydrolase, EC 3.1.4.16
   2,3-Cyclic CMP + H2O => 3-cmp + H+  (cytoplasm)
   Genes: Photobacterium_sp_SKA34__.RAST.CDS.3045 or Photobacterium_sp_SKA34__.RAST.CDS.7

3. 2,3-Cyclic AMP 3-nucleotidohydrolase, EC 3.1.4.16
   2,3-Cyclic AMP + H2O => 3-AMP(2-) + H+  (cytoplasm)
   Genes: Photobacterium_sp_SKA34__.RAST.CDS.7 or Photobacterium_sp_SKA34__.RAST.CDS.3045

4. 2,3-Cyclic GMP 3-nucleotidohydrolase, EC 3.1.4.16
   2,3-Cyclic GMP + H2O => 3-GMP + H+  (cytoplasm)
   Genes: Photobacterium_sp_SKA34__.RAST.CDS.7 or Photobacterium_sp_SKA34__.RAST.CDS.3045

5. Adenylate Kinase, EC 2.7.4.3
   AMP + ATP <=> 2 ADP  (cytoplasm)
   Genes: Photobacterium_sp_SKA34__.RAST.CDS.1058

6. adenylate kinase (Inorganic triphosphate), EC 2.7.4.3
   AMP + triphosphate(5-) <=> ADP + Diphosphate  (cytoplasm)
   Genes: Photobacterium_sp_SKA34__.RAST.CDS.1058

7. Adenylate Cyclase, EC 4.6.1.1
   ATP => 3,5-cyclic AMP(1-) + Diphosphate  (cytoplasm)
   Genes: Photobacterium_sp_SKA34__.RAST.CDS.1337 or Photobacterium_sp_SKA34__.RAST.CDS.4588 or Photobacterium_sp_SKA34__.RAST.CDS.4150 or Photobacterium_sp_SKA34__.RAST.CDS.4150 or Photobacterium_sp_SKA34__.RAST.CDS.1337 or Photobacterium_sp_SKA34__.RAST.CDS.4588

8. ADPribose Diphosphatase, EC 3.6.1.13
   ADPribose + H2O => AMP + 2 H+ + alpha-D-Ribose 5-phosphate  (cytoplasm)
   Genes: Photobacterium_sp_SKA34__.RAST.CDS.1331 or Photobacterium_sp_SKA34__.RAST.CDS.2776

9. Ap4A hydrolase, EC 3.6.1.41
   P(1),P(4)-bis(5-adenosyl) tetraphosphate(4-) + H2O => 2 ADP + 2 H+  (cytoplasm)
   Genes: Photobacterium_sp_SKA34__.RAST.CDS.1273

10. 3, 5-Bisphosphate Nucleotidase, EC 3.1.3.7, 3.1.3.97
   H2O + adenosine 3,5-bismonophosphate(4-) => AMP + phosphate  (cytoplasm)
   Genes: Photobacterium_sp_SKA34__.RAST.CDS.4644 or Photobacterium_sp_SKA34__.RAST.CDS.1

11. ATPcytidine 5-Phosphotransferase, EC 2.7.1.213, 2.7.1.48
   ATP + Cytidine => ADP + CMP + H+  (cytoplasm)
   Genes: Photobacterium_sp_SKA34__.RAST.CDS.1847

12. cytidine kinase (GTP), EC 2.7.1.213, 2.7.1.48
   Cytidine + GTP => CMP + GDP + H+  (cytoplasm)
   Genes: Photobacterium_sp_SKA34__.RAST.CDS.1847

13. Cytidylate Kinase (CMP), EC 2.7.4.14, 2.7.4.25
   ATP + CMP <=> ADP + CDP  (cytoplasm)
   Genes: Photobacterium_sp_SKA34__.RAST.CDS.1249

14. Nucleoside-Diphosphate Kinase (ATP:CDP), EC 2.7.4.6
   ATP + CDP <=> ADP + CTP  (cytoplasm)
   Genes: Photobacterium_sp_SKA34__.RAST.CDS.1565

15. dCTP deaminase, EC 3.5.4.13
   CTP + H2O + H+ => Ammonium + UTP  (cytoplasm)
   Genes: Photobacterium_sp_SKA34__.RAST.CDS.1848

16. CTP Synthase (NH3), EC 6.3.4.2
   ATP + Ammonium + UTP => ADP + CTP + 2 H+ + phosphate  (cytoplasm)
   Genes: Photobacterium_sp_SKA34__.RAST.CDS.548

17. ribonucleoside-triphosphate reductase (CTP), EC 1.17.4.2
   CTP + Reduced thioredoxin => dCTP + H2O + Oxidized thioredoxin  (cytoplasm)
   Genes: Photobacterium_sp_SKA34__.RAST.CDS.4135

18. dCTP deaminase, EC 3.5.4.13
   dCTP + H2O + H+ => dUTP + Ammonium  (cytoplasm)
   Genes: Photobacterium_sp_SKA34__.RAST.CDS.1848

19. Nucleoside-Diphosphate Kinase (ATP:dUDP), EC 2.7.4.6
   ATP + dUDP <=> ADP + dUTP  (cytoplasm)
   Genes: Photobacterium_sp_SKA34__.RAST.CDS.1565

20. Nucleoside-Diphosphate Kinase (ATP:dCDP), EC 2.7.4.6
   ATP + dCDP <=> ADP + dCTP  (cytoplasm)
   Genes: Photobacterium_sp_SKA34__.RAST.CDS.1565

21. UTPcytidine 5-phosphotransferase, EC 2.7.1.48
   Cytidine + UTP => CMP + H+ + UDP  (cytoplasm)
   Genes: Photobacterium_sp_SKA34__.RAST.CDS.1847

22. Nucleoside-Diphosphate Kinase (ATP:UDP), EC 2.7.4.6
   ATP + UDP <=> ADP + UTP  (cytoplasm)
   Genes: Photobacterium_sp_SKA34__.RAST.CDS.1565

23. ribonucleoside-triphosphate reductase (UTP), EC 1.17.4.2
   Reduced thioredoxin + UTP => dUTP + H2O + Oxidized thioredoxin  (cytoplasm)
   Genes: Photobacterium_sp_SKA34__.RAST.CDS.4135

24. Ribonucleoside-Diphosphate Reductase (CDP), EC 1.17.4.1
   CDP + Reduced thioredoxin => dCDP + H2O + Oxidized thioredoxin  (cytoplasm)
   Genes: Photobacterium_sp_SKA34__.RAST.CDS.1240 or Photobacterium_sp_SKA34__.RAST.CDS.1241

25. Cytidylate Kinase (dCMP), EC 2.7.4.13, 2.7.4.14, 2.7.4.25
   ATP + dCMP <=> ADP + dCDP  (cytoplasm)
   Genes: Photobacterium_sp_SKA34__.RAST.CDS.1249

26. Deoxyguanylate Kinase (dGMP:ATP), EC 2.7.4.12, 2.7.4.13, 2.7.4.8
   ATP + dGMP <=> ADP + dGDP  (cytoplasm)
   Genes: Photobacterium_sp_SKA34__.RAST.CDS.154

27. Nucleoside-Diphosphate Kinase (ATP:dGDP), EC 2.7.4.6
   ATP + dGDP <=> ADP + dGTP  (cytoplasm)
   Genes: Photobacterium_sp_SKA34__.RAST.CDS.1565

28. Deoxyuridine Kinase (ATP:Deoxyuridine), EC 2.7.1.145, 2.7.1.21
   ATP + Deoxyuridine => ADP + dUMP + H+  (cytoplasm)
   Genes: Photobacterium_sp_SKA34__.RAST.CDS.1163

29. Thymidylate Synthase, EC 2.1.1.45
   dUMP + 5,10-Methylenetetrahydrofolate => 7,8-Dihydrofolate + dTMP  (cytoplasm)
   Genes: Photobacterium_sp_SKA34__.RAST.CDS.1419

30. DTMP Kinase, EC 2.7.4.12, 2.7.4.13, 2.7.4.9
   ATP + dTMP => ADP + dTDP  (cytoplasm)
   Genes: Photobacterium_sp_SKA34__.RAST.CDS.1871

31. Nucleoside-Diphosphate Kinase (ATP:dTDP), EC 2.7.4.6
   ATP + dTDP <=> ADP + dTTP  (cytoplasm)
   Genes: Photobacterium_sp_SKA34__.RAST.CDS.1565

32. Deoxyuridine Phosphorylase, EC 2.4.2.1, 2.4.2.2, 2.4.2.3, 2.4.2.4
   Deoxyuridine + phosphate <=> 2-Deoxy-D-ribose 1-phosphate + uracil  (cytoplasm)
   Genes: Photobacterium_sp_SKA34__.RAST.CDS.3861 or Photobacterium_sp_SKA34__.RAST.CDS.1469

33. guanosine-5-triphosphate,3-diphosphate diphosphatase, EC 3.6.1.40
   Guanosine 3-diphosphate 5-triphosphate + H2O => H+ + phosphate + Guanosine 3,5-bis(diphosphate)  (cytoplasm)
   Genes: Photobacterium_sp_SKA34__.RAST.CDS.231

34. guanosine-3,5-bis(diphosphate) 3-diphosphatase, EC 3.1.7.2
   H2O + Guanosine 3,5-bis(diphosphate) => GDP + Diphosphate  (cytoplasm)
   Genes: Photobacterium_sp_SKA34__.RAST.CDS.152 or Photobacterium_sp_SKA34__.RAST.CDS.543

35. Nucleoside-Diphosphate Kinase (ATP:GDP), EC 2.7.4.6
   ATP + GDP <=> ADP + GTP  (cytoplasm)
   Genes: Photobacterium_sp_SKA34__.RAST.CDS.1565

36. 5-Nucleotidase (dAMP), EC 3.1.3.5, 3.1.3.89
   dAMP(2-) + H2O => 2-deoxyadenosine + phosphate  (cytoplasm)
   Genes: Photobacterium_sp_SKA34__.RAST.CDS.4339 or Photobacterium_sp_SKA34__.RAST.CDS.817

37. Deoxyadenosine Deaminase, EC 3.5.4.4
   2-deoxyadenosine + H2O + H+ => Deoxyinosine + Ammonium  (cytoplasm)
   Genes: Photobacterium_sp_SKA34__.RAST.CDS.4616

38. 5-Nucleotidase (AMP), EC 3.1.3.5
   AMP + H2O => Adenosine + phosphate  (cytoplasm)
   Genes: Photobacterium_sp_SKA34__.RAST.CDS.4339 or Photobacterium_sp_SKA34__.RAST.CDS.817

39. Purine-Nucleoside Phosphorylase (Adenosine), EC 2.4.2.1
   Adenosine + phosphate <=> Adenine + alpha-D-Ribose 1-phosphate  (cytoplasm)
   Genes: Photobacterium_sp_SKA34__.RAST.CDS.3861 or Photobacterium_sp_SKA34__.RAST.CDS.1469

40. Purine-Nucleoside Phosphorylase (Xanthosine), EC 2.4.2.-, 2.4.2.1
   phosphate + xanthosine <=> alpha-D-Ribose 1-phosphate + Xanthine  (cytoplasm)
   Genes: Photobacterium_sp_SKA34__.RAST.CDS.1469 or Photobacterium_sp_SKA34__.RAST.CDS.3861

41. 5-Nucleotidase (dGMP), EC 3.1.3.5, 3.1.3.89
   dGMP + H2O => Deoxyguanosine + phosphate  (cytoplasm)
   Genes: Photobacterium_sp_SKA34__.RAST.CDS.4339 or Photobacterium_sp_SKA34__.RAST.CDS.817

42. Ribonucleoside-Diphosphate Reductase (ADP), EC 1.17.4.1
   ADP + Reduced thioredoxin => dADP + H2O + Oxidized thioredoxin  (cytoplasm)
   Genes: Photobacterium_sp_SKA34__.RAST.CDS.1240 or Photobacterium_sp_SKA34__.RAST.CDS.1241

43. guanylate kinase (GMPdATP), EC 2.7.4.8
   dATP + GMP <=> dADP + GDP  (cytoplasm)
   Genes: Photobacterium_sp_SKA34__.RAST.CDS.154

44. Nucleoside-Diphosphate Kinase (ATP:dADP), EC 2.7.4.6
   ATP + dADP <=> ADP + dATP  (cytoplasm)
   Genes: Photobacterium_sp_SKA34__.RAST.CDS.1565

45. ATP:AMP Phosphotransferase Ec:2.7.4.11
   ATP + dAMP(2-) <=> ADP + dADP  (cytoplasm)
   Genes: Photobacterium_sp_SKA34__.RAST.CDS.1058

46. Ribonucleoside-Diphosphate Reductase (GDP), EC 1.17.4.1
   GDP + Reduced thioredoxin => dGDP + H2O + Oxidized thioredoxin  (cytoplasm)
   Genes: Photobacterium_sp_SKA34__.RAST.CDS.1240 or Photobacterium_sp_SKA34__.RAST.CDS.1241

47. Ribonucleoside-Diphosphate Reductase (UDP), EC 1.17.4.1
   Reduced thioredoxin + UDP => dUDP + H2O + Oxidized thioredoxin  (cytoplasm)
   Genes: Photobacterium_sp_SKA34__.RAST.CDS.1240 or Photobacterium_sp_SKA34__.RAST.CDS.1241

48. ribonucleoside-triphosphate reductase (ATP), EC 1.17.4.2
   ATP + Reduced thioredoxin => dATP + H2O + Oxidized thioredoxin  (cytoplasm)
   Genes: Photobacterium_sp_SKA34__.RAST.CDS.4135

49. ribonucleoside-triphosphate reductase (GTP), EC 1.17.4.2
   GTP + Reduced thioredoxin => dGTP + H2O + Oxidized thioredoxin  (cytoplasm)
   Genes: Photobacterium_sp_SKA34__.RAST.CDS.4135

50. Sulfate Adenylyltransferase, EC 2.7.7.4
   ATP + H+ + sulfate => 5-adenylyl sulfate(2-) + Diphosphate  (cytoplasm)
   Genes: Photobacterium_sp_SKA34__.RAST.CDS.5 or Photobacterium_sp_SKA34__.RAST.CDS.4

51. Adenylyl-Sulfate Kinase, EC 2.7.1.25
   5-adenylyl sulfate(2-) + ATP => ADP + H+ + Phosphoadenosine phosphosulfate  (cytoplasm)
   Genes: Photobacterium_sp_SKA34__.RAST.CDS.2

52. Thymidine Kinase (ATP:Thymidine), EC 2.7.1.145, 2.7.1.21
   ATP + Thymidine => ADP + dTMP + H+  (cytoplasm)
   Genes: Photobacterium_sp_SKA34__.RAST.CDS.1163

53. Adenylosuccinate Synthase, EC 6.3.4.4
   L-aspartate + GTP + IMP => N6-(1,2-Dicarboxyethyl)-AMP + GDP + 2 H+ + phosphate  (cytoplasm)
   Genes: Photobacterium_sp_SKA34__.RAST.CDS.3265 or Photobacterium_sp_SKA34__.RAST.CDS.42

54. ITPcytidine 5-phosphotransferase, EC 2.7.4.14
   Cytidine + ITP(3-) => CMP + H+ + IDP(3-)  (cytoplasm)
   Genes: Photobacterium_sp_SKA34__.RAST.CDS.1249

55. Nucleoside-Diphosphate Kinase (ATP:IDP), EC 2.7.4.6
   ATP + IDP(3-) <=> ADP + ITP(3-)  (cytoplasm)
   Genes: Photobacterium_sp_SKA34__.RAST.CDS.1565

56. Guanylate Kinase (GMP:ATP), EC 2.7.4.8
   ATP + GMP <=> ADP + GDP  (cytoplasm)
   Genes: Photobacterium_sp_SKA34__.RAST.CDS.154

57. GMP Reductase, EC 1.7.1.7
   GMP + 2 H+ + NADPH => IMP + NADP+ + Ammonium  (cytoplasm)
   Genes: Photobacterium_sp_SKA34__.RAST.CDS.3312

58. IMP Dehydrogenase, EC 1.1.1.205
   H2O + IMP + NAD+ => H+ + NADH + Xanthosine 5-phosphate  (cytoplasm)
   Genes: Photobacterium_sp_SKA34__.RAST.CDS.833

59. GMP Synthase, EC 6.3.5.2
   ATP + L-glutamine + H2O + Xanthosine 5-phosphate => AMP + L-glutamate + GMP + 2 H+ + Diphosphate  (cytoplasm)
   Genes: Photobacterium_sp_SKA34__.RAST.CDS.834

60. 5-Nucleotidase (GMP), EC 3.1.3.5
   GMP + H2O => Guanosine + phosphate  (cytoplasm)
   Genes: Photobacterium_sp_SKA34__.RAST.CDS.4339 or Photobacterium_sp_SKA34__.RAST.CDS.817

61. guanosine kinase, EC 2.7.1.73
   ATP + Guanosine => ADP + GMP + H+  (cytoplasm)
   Genes: Photobacterium_sp_SKA34__.RAST.CDS.2399 or Photobacterium_sp_SKA34__.RAST.CDS.1064

62. 5-Nucleotidase (XMP), EC 3.1.3.5
   H2O + Xanthosine 5-phosphate => phosphate + xanthosine  (cytoplasm)
   Genes: Photobacterium_sp_SKA34__.RAST.CDS.817 or Photobacterium_sp_SKA34__.RAST.CDS.4339

Genes: Photobacterium_sp_SKA34__.RAST.CDS.7, Photobacterium_sp_SKA34__.RAST.CDS.3045, Photobacterium_sp_SKA34__.RAST.CDS.1058, Photobacterium_sp_SKA34__.RAST.CDS.1337, Photobacterium_sp_SKA34__.RAST.CDS.4588, Photobacterium_sp_SKA34__.RAST.CDS.4150, Photobacterium_sp_SKA34__.RAST.CDS.1331, Photobacterium_sp_SKA34__.RAST.CDS.2776, Photobacterium_sp_SKA34__.RAST.CDS.2, Photobacterium_sp_SKA34__.RAST.CDS.3265, Photobacterium_sp_SKA34__.RAST.CDS.42, Photobacterium_sp_SKA34__.RAST.CDS.1273, Photobacterium_sp_SKA34__.RAST.CDS.4644, Photobacterium_sp_SKA34__.RAST.CDS.1, Photobacterium_sp_SKA34__.RAST.CDS.548, Photobacterium_sp_SKA34__.RAST.CDS.1847, Photobacterium_sp_SKA34__.RAST.CDS.1249, Photobacterium_sp_SKA34__.RAST.CDS.4616, Photobacterium_sp_SKA34__.RAST.CDS.1848, Photobacterium_sp_SKA34__.RAST.CDS.154, Photobacterium_sp_SKA34__.RAST.CDS.1871, Photobacterium_sp_SKA34__.RAST.CDS.1163, Photobacterium_sp_SKA34__.RAST.CDS.3861, Photobacterium_sp_SKA34__.RAST.CDS.1469, Photobacterium_sp_SKA34__.RAST.CDS.3312, Photobacterium_sp_SKA34__.RAST.CDS.834, Photobacterium_sp_SKA34__.RAST.CDS.2399, Photobacterium_sp_SKA34__.RAST.CDS.1064, Photobacterium_sp_SKA34__.RAST.CDS.231, Photobacterium_sp_SKA34__.RAST.CDS.833, Photobacterium_sp_SKA34__.RAST.CDS.1565, Photobacterium_sp_SKA34__.RAST.CDS.817, Photobacterium_sp_SKA34__.RAST.CDS.4339, Photobacterium_sp_SKA34__.RAST.CDS.152, Photobacterium_sp_SKA34__.RAST.CDS.543, Photobacterium_sp_SKA34__.RAST.CDS.1240, Photobacterium_sp_SKA34__.RAST.CDS.1241, Photobacterium_sp_SKA34__.RAST.CDS.4135, Photobacterium_sp_SKA34__.RAST.CDS.5, Photobacterium_sp_SKA34__.RAST.CDS.4, Photobacterium_sp_SKA34__.RAST.CDS.1419